Reactions with no subsystem in Bacteroides xylanisolvens XB1A
Subsystem of AGORA 1.03 Bacteroides xylanisolvens XB1A, a genome-scale metabolic model of Bacteroides xylanisolvens XB1A. It holds 11 reactions and 26 genes.

- ADP [cytosol] + 4 H+ [extracellular space] + phosphate [cytosol] -> ATP [cytosol] + H2O [cytosol] + 3 H+ [cytosol]. ATP synthase (four protons for one ATP), encoded by 657309.4.peg.2483 and 657309.4.peg.2484 and 657309.4.peg.2485 and 657309.4.peg.2486 and 657309.4.peg.2487 and 657309.4.peg.2488 and 657309.4.peg.2489 and 657309.4.peg.2490 and 657309.4.peg.2491.
- 2 H+ [cytosol] + 0.5 O2 [cytosol] + Ubiquinol-8 [cytosol] -> H2O [cytosol] + 2 H+ [extracellular space] + Ubiquinone-8 [cytosol]. cytochrome oxidase bd (ubiquinol-8: 2 protons), encoded by (657309.4.peg.4372 and 657309.4.peg.4373) or 657309.4.peg.928.
- Reduced ferredoxin -> Oxidized ferredoxin + Hydrogen in the cytosol. hydrogen:ferredoxin oxidoreductase, no gene assigned.
- Hydrogen [cytosol] + 2 H+ [cytosol] + Ubiquinone-8 [cytosol] -> 2 H+ [extracellular space] + Ubiquinol-8 [cytosol]. hydrogenase (ubiquinone-8: 2 protons), encoded by 657309.4.peg.4373.
- H+ + NADH + Ubiquinone-8 -> NAD+ + Ubiquinol-8 in the cytosol. NADH dehydrogenase (ubiquinone-8 ), encoded by 657309.4.peg.3539 or 657309.4.peg.525.
- 4.5 H+ [cytosol] + NADH [cytosol] + Ubiquinone-8 [cytosol] -> 3.5 H+ [extracellular space] + NAD+ [cytosol] + Ubiquinol-8 [cytosol]. NADH dehydrogenase (ubiquinone-8 & 3.5 protons) (EC 1.6.5.3), encoded by 657309.4.peg.1974 and 657309.4.peg.1975 and 657309.4.peg.1976 and 657309.4.peg.1977 and 657309.4.peg.1978 and 657309.4.peg.1979 and 657309.4.peg.1980 and 657309.4.peg.1981 and 657309.4.peg.1982 and 657309.4.peg.1983.
- 2-Demethylmenaquinone 8 + H+ + NADH -> 2-Demethylmenaquinol 8 + NAD+ in the cytosol. NADH dehydrogenase (demethylmenaquinone-8 & 0 protons), encoded by 657309.4.peg.3539 or 657309.4.peg.525.
- 6 Ferricytochrome c + 2 H2O + Ammonium <-> 6 Ferrocytochrome C + 8 H+ + Nitrite in the cytosol. Cytochrome c nitrite reductase, encoded by 657309.4.peg.3381 or 657309.4.peg.3415.
- 0.0078094 acyl carrier protein + 0.092476 Peptidoglycan polymer (n subunits) + 0.50006 L-alanine + 0.0078094 S-Adenosyl-L-methionine + 0.28827 L-argininium(1+) + 0.23468 L-asparagine + 0.23468 L-aspartate(1-) + 40.1701 ATP + 0.0078094 calcium(2+) + 0.0078094 Chloride + 0.0078094 CoA + 0.0078094 Co2+ + 0.12988 CTP + 0.0078094 Cu2+ + 0.08898 L-cysteine + 0.011747 dATP + 0.011747 dCTP + 0.011747 dGTP + DNA replication + 0.011747 dTTP + 0.0078094 FAD + 0.0078094 Fe2+ + 0.0078094 Fe3+ + 0.25601 L-glutamine + 0.25601 L-glutamate(1-) + 0.5958 Glycine + 0.2091 GTP + 34.7965 H2O + 0.092623 L-histidine + 0.28255 L-isoleucine + 0.0078094 potassium + 0.43866 L-leucine + 0.33355 L-lysinium(1+) + 0.14934 L-methionine + 0.0078094 magnesium + 0.0078094 Mn2+ + 0.0078094 NAD+ + 0.0078094 NADP+ + 0.18056 L-phenylalanine + 0.21543 L-proline + Protein biosynthesis + 0.0078094 Pyridoxal 5-phosphate + 0.0078094 Riboflavin + RNA transcription + 0.2097 L-serine + 0.0078094 sulfate + 0.24665 L-threonine + 0.055157 L-tryptophan + 0.13425 L-tyrosine + 0.092476 Undecaprenyl diphosphate + 0.14027 UTP + 0.4116 L-valine + 0.0078094 Zinc -> 0.092476 Peptidoglycan polymer (n-1 subunits) + 40 ADP + 0.0078094 apoprotein + Produced biomass + 40 H+ + 39.9922 phosphate + 0.6024 Diphosphate in the cytosol. biomass525, no gene assigned.
- 2 H+ [cytosol] + Menaquinol 8 [cytosol] + 0.5 O2 [cytosol] -> H2O [cytosol] + 2 H+ [extracellular space] + Menaquinone 8 [cytosol]. cytochrome oxidase bd (menaquinol-8: 2 protons), encoded by (657309.4.peg.4372 and 657309.4.peg.4373) or 657309.4.peg.928.
- H+ + Menaquinone 8 + NADH -> Menaquinol 8 + NAD+ in the cytosol. NADH dehydrogenase (menaquinone-8 & 0 protons), encoded by 657309.4.peg.3539 or 657309.4.peg.525.

Genes: 657309.4.peg.2483, 657309.4.peg.2484, 657309.4.peg.2485, 657309.4.peg.2486, 657309.4.peg.2487, 657309.4.peg.2488, 657309.4.peg.2489, 657309.4.peg.2490, 657309.4.peg.2491, 657309.4.peg.4372, 657309.4.peg.4373, 657309.4.peg.928, 657309.4.peg.3539, 657309.4.peg.525, 657309.4.peg.1974, 657309.4.peg.1975, 657309.4.peg.1976, 657309.4.peg.1977, 657309.4.peg.1978, 657309.4.peg.1979, 657309.4.peg.1980, 657309.4.peg.1981, 657309.4.peg.1982, 657309.4.peg.1983, 657309.4.peg.3381, 657309.4.peg.3415